One subsystem of GCA_001025215.1 (dienerlab/2026_strain_course), a genome-scale metabolic model of an organism or community that the file does not name: 45 reactions and 8 genes.

1. Galactosylglycerol galactohydrolase, EC 3.2.1.22
   H2O + Galactosylglycerol → Glycerol + Galactose  (cytosol)
   Genes: AP012330_1_1786 or AP012330_1_1801
   KEGG R01104; MetaNetX MNXR100115

2. 3-O-alpha-D-Galactosyl-1D-myo-inositol galactohydrolase, EC 3.2.1.22
   H2O + Galactinol → Galactose + L-Inositol  (cytosol)
   Genes: AP012330_1_1786 or AP012330_1_1801
   KEGG R01194, R06093; MetaNetX MNXR99984

3. Epimelibiose galactohydrolase, EC 3.2.1.22
   H2O + Epimelibiose → Galactose + D-Mannose  (cytosol)
   Genes: AP012330_1_1786 or AP012330_1_1801
   KEGG R01329, R06142; MetaNetX MNXR97918

4. glycosyl hydrolase family 35 protein, EC 3.2.1.23
   H2O + Lactose-6-phosphate → Phosphate + LACT  (cytosol)
   Genes: AP012330_1_1380 or AP012330_1_1543 or AP012330_1_1681 or AP012330_1_1729 or AP012330_1_1755 or AP012330_1_503

5. Lactose galactohydrolase, EC 3.2.1.108
   H2O + LACT → D-Glucose + Galactose  (cytosol)
   Genes: AP012330_1_1380 or AP012330_1_1543 or AP012330_1_1681 or AP012330_1_1729 or AP012330_1_1755 or AP012330_1_503
   KEGG R01100, R06114; MetaNetX MNXR101000

6. Lactose galactohydrolase, EC 3.2.1.108
   H2O + LACT → Galactose + ALPHA-D-GLUCOSE  (cytosol)
   Genes: AP012330_1_1380 or AP012330_1_1543 or AP012330_1_1681 or AP012330_1_1729 or AP012330_1_1755 or AP012330_1_503

7. Melibiitol galactohydrolase, EC 3.2.1.22
   H2O + Melibiitol → Sorbitol + Galactose  (cytosol)
   Genes: AP012330_1_1786 or AP012330_1_1801
   KEGG R02926; MetaNetX MNXR101463

8. D-Galactosyl-D-galactosyl-D-glucosyl-N-acylsphingosine, EC 3.2.1.22
   H2O + D-Galactosyl-D-galactosyl-D-glucosyl-N-acylsphingosine → Galactose + LacCer  (cytosol)
   Genes: AP012330_1_1786 or AP012330_1_1801

9. beta-D-Galactosyl-1,4-beta-D-glucosylceramide galactohydrolase, EC 3.2.1.23
   H2O + LacCer → beta D-Galactose + Glucocerebroside  (cytosol)
   Genes: AP012330_1_1380 or AP012330_1_1543 or AP012330_1_1681 or AP012330_1_1729 or AP012330_1_1755 or AP012330_1_503

10. beta-D-Galactosyl-1,4-beta-D-glucosylceramide galactohydrolase, EC 3.2.1.23
   H2O + LacCer → Galactose + Glucocerebroside  (cytosol)
   Genes: AP012330_1_1380 or AP012330_1_1543 or AP012330_1_1681 or AP012330_1_1729 or AP012330_1_1755 or AP012330_1_503
   KEGG R03355, R06099; MetaNetX MNXR108115

11. R06099, EC 3.2.1.23
   H2O + LacCer → Glucocerebroside + alpha-D-Galactose  (cytosol)
   Genes: AP012330_1_1380 or AP012330_1_1543 or AP012330_1_1681 or AP012330_1_1729 or AP012330_1_1755 or AP012330_1_503

12. a-galactosidase (stachyose), EC 3.2.1.22
   H2O + Stachyose → Galactose + Melitose  (cytosol)
   Genes: AP012330_1_1786 or AP012330_1_1801
   KEGG R03634, R06152; MetaNetX MNXR100010

13. Raffinose galactohydrolase, EC 3.2.1.22
   H2O + Melitose → Sucrose + Galactose  (cytosol)
   Genes: AP012330_1_1786 or AP012330_1_1801
   KEGG R01103, R06070; MetaNetX MNXR103419

14. Raffinose galactohydrolase, EC 3.2.1.22
   H2O + Melitose → Sucrose + beta D-Galactose  (cytosol)
   Genes: AP012330_1_1786 or AP012330_1_1801

15. Raffinose galactohydrolase, EC 3.2.1.22
   H2O + Melitose → Sucrose + alpha-D-Galactose  (cytosol)
   Genes: AP012330_1_1786 or AP012330_1_1801

16. alpha-galactosidase, putative / melibiase, putative / alpha-D-galactoside galactohydrolase, putative, EC 3.2.1.22
   H2O + Digalactosylceramide ⇌ Galactose + Cerebroside  (cytosol)
   Genes: AP012330_1_1786 or AP012330_1_1801

17. alpha-galactosidase, putative / melibiase, putative / alpha-D-galactoside galactohydrolase, putative, EC 3.2.1.22
   H2O + DGDG ⇌ Galactose + MGDG  (cytosol)
   Genes: AP012330_1_1786 or AP012330_1_1801

18. glycosyl hydrolase family 35 protein, EC 3.2.1.23
   H2O + GM1 ⇌ Galactose + GM2  (cytosol)
   Genes: AP012330_1_1380 or AP012330_1_1543 or AP012330_1_1681 or AP012330_1_1729 or AP012330_1_1755 or AP012330_1_503

19. 3-Ketolactose galactohydrolase, EC 3.2.1.23
   H2O + 3-Ketolactose → beta-D-Glucose + 3-Keto-beta-D-galactose  (cytosol)
   Genes: AP012330_1_1380 or AP012330_1_1543 or AP012330_1_1681 or AP012330_1_1729 or AP012330_1_1755 or AP012330_1_503
   KEGG R04783, R06144; MetaNetX MNXR109113

20. Gal-beta1->3GalNAc-beta1->4Gal-beta1->4Glc-beta1->1'Cer galactohydrolase, EC 3.2.1.23
   H2O + GA1 → Galactose + GA2  (cytosol)
   Genes: AP012330_1_1380 or AP012330_1_1543 or AP012330_1_1681 or AP012330_1_1729 or AP012330_1_1755 or AP012330_1_503
   KEGG R05112, R05994; MetaNetX MNXR109324

21. rxn03838, EC 3.2.1.22
   H2O + Manninotriose → Galactose + Melibiose  (cytosol)
   Genes: AP012330_1_1786 or AP012330_1_1801
   KEGG R05549, R06096; MetaNetX MNXR101747

22. melibiose galactohydrolase, EC 3.2.1.22
   H2O + Melibiose → D-Glucose + Galactose  (cytosol)
   Genes: AP012330_1_1786 or AP012330_1_1801
   KEGG R01101, R06091; MetaNetX MNXR97317

23. alpha-D-galactosidase, EC 3.2.1.22
   H2O + Melibiose → beta-D-Glucose + alpha-D-Galactose  (cytosol)
   Genes: AP012330_1_1786 or AP012330_1_1801

24. melibiose galactohydrolase, EC 3.2.1.22
   H2O + Melibiose → ALPHA-D-GLUCOSE + alpha-D-Galactose  (cytosol)
   Genes: AP012330_1_1786 or AP012330_1_1801

25. Digalactosylceramide galactohydrolase, EC 3.2.1.22
   H2O + Digalactosylceramide → Galactose + Cerebroside  (cytosol)
   Genes: AP012330_1_1786 or AP012330_1_1801

26. Digalactosyl-diacylglycerol galactohydrolase, EC 3.2.1.22
   H2O + DGDG → Galactose + MGDG  (cytosol)
   Genes: AP012330_1_1786 or AP012330_1_1801
   KEGG R04470; MetaNetX MNXR108908

27. D-Galactosyl-N-acetyl-D-galactosaminyl-(N-acetylneuraminyl)-D- galactosyl-D-glucosylceramide galactohydrolase, EC 3.2.1.23
   H2O + GM1 → Galactose + GM2  (cytosol)
   Genes: AP012330_1_1380 or AP012330_1_1543 or AP012330_1_1681 or AP012330_1_1729 or AP012330_1_1755 or AP012330_1_503
   KEGG R04633, R06010; MetaNetX MNXR109012

28. Galactosylglycerol galactohydrolase, EC 3.2.1.22
   H2O + Galactosylglycerol → Glycerol + beta D-Galactose  (cytosol)
   Genes: AP012330_1_1786 or AP012330_1_1801

29. Galactosylglycerol galactohydrolase, EC 3.2.1.22
   H2O + Galactosylglycerol → Glycerol + alpha-D-Galactose  (cytosol)
   Genes: AP012330_1_1786 or AP012330_1_1801

30. 1-alpha-D-Galactosyl-myo-inositol galactohydrolase, EC 3.2.1.22
   H2O + Galactinol → L-Inositol + beta D-Galactose  (cytosol)
   Genes: AP012330_1_1786 or AP012330_1_1801

31. 1-alpha-D-Galactosyl-myo-inositol galactohydrolase, EC 3.2.1.22
   H2O + Galactinol → L-Inositol + alpha-D-Galactose  (cytosol)
   Genes: AP012330_1_1786 or AP012330_1_1801

32. Epimelibiose galactohydrolase, EC 3.2.1.22
   H2O + Epimelibiose → alpha-D-Galactose + ALPHA-D-MANNOSE  (cytosol)
   Genes: AP012330_1_1786 or AP012330_1_1801

33. Melibiitol galactohydrolase, EC 3.2.1.22
   H2O + Melibiitol → Sorbitol + beta D-Galactose  (cytosol)
   Genes: AP012330_1_1786 or AP012330_1_1801

34. Melibiitol galactohydrolase, EC 3.2.1.22
   H2O + Melibiitol → Sorbitol + alpha-D-Galactose  (cytosol)
   Genes: AP012330_1_1786 or AP012330_1_1801

35. R03634, EC 3.2.1.22
   H2O + Stachyose → Melitose + beta D-Galactose  (cytosol)
   Genes: AP012330_1_1786 or AP012330_1_1801

36. R03634, EC 3.2.1.22
   H2O + Stachyose → Melitose + alpha-D-Galactose  (cytosol)
   Genes: AP012330_1_1786 or AP012330_1_1801

37. Digalactosylceramide galactohydrolase, EC 3.2.1.22
   H2O + Digalactosylceramide → beta D-Galactose + Cerebroside  (cytosol)
   Genes: AP012330_1_1786 or AP012330_1_1801

38. Digalactosylceramide galactohydrolase, EC 3.2.1.22
   H2O + Digalactosylceramide → Cerebroside + alpha-D-Galactose  (cytosol)
   Genes: AP012330_1_1786 or AP012330_1_1801

39. Digalactosyl-diacylglycerol galactohydrolase, EC 3.2.1.22
   H2O + 2,3-Di-O-acyl-1-O-(6-O-alpha-D-galactosyl-beta-D-galactosyl)-D- glycerol → beta D-Galactose + MGDG  (cytosol)
   Genes: AP012330_1_1786 or AP012330_1_1801

40. Digalactosyl-diacylglycerol galactohydrolase, EC 3.2.1.22
   H2O + 2,3-Di-O-acyl-1-O-(6-O-alpha-D-galactosyl-beta-D-galactosyl)-D- glycerol → MGDG + alpha-D-Galactose  (cytosol)
   Genes: AP012330_1_1786 or AP012330_1_1801

41. D-Galactosyl-N-acetyl-D-galactosaminyl-(N-acetylneuraminyl)-D- galactosyl-D-glucosylceramide galactohydrolase, EC 3.2.1.23
   H2O + GM1 → beta D-Galactose + GM2  (cytosol)
   Genes: AP012330_1_1380 or AP012330_1_1543 or AP012330_1_1681 or AP012330_1_1729 or AP012330_1_1755 or AP012330_1_503

42. D-Galactosyl-N-acetyl-D-galactosaminyl-(N-acetylneuraminyl)-D- galactosyl-D-glucosylceramide galactohydrolase, EC 3.2.1.23
   H2O + GM1 → GM2 + alpha-D-Galactose  (cytosol)
   Genes: AP012330_1_1380 or AP012330_1_1543 or AP012330_1_1681 or AP012330_1_1729 or AP012330_1_1755 or AP012330_1_503

43. Gal-beta1->3GalNAc-beta1->4Gal-beta1->4Glc-beta1->1'Cer galactohydrolase, EC 3.2.1.23
   H2O + GA1 → beta D-Galactose + GA2  (cytosol)
   Genes: AP012330_1_1380 or AP012330_1_1543 or AP012330_1_1681 or AP012330_1_1729 or AP012330_1_1755 or AP012330_1_503

44. Gal-beta1->3GalNAc-beta1->4Gal-beta1->4Glc-beta1->1'Cer galactohydrolase, EC 3.2.1.23
   H2O + GA1 → GA2 + alpha-D-Galactose  (cytosol)
   Genes: AP012330_1_1380 or AP012330_1_1543 or AP012330_1_1681 or AP012330_1_1729 or AP012330_1_1755 or AP012330_1_503

45. R05549, EC 3.2.1.22
   H2O + Manninotriose → Melibiose + alpha-D-Galactose  (cytosol)
   Genes: AP012330_1_1786 or AP012330_1_1801

Subsystem: MUC-GLYCAN DEG